Reactions with no subsystem in Streptococcus parasanguinis FW213
Subsystem of AGORA2 Streptococcus parasanguinis FW213, a genome-scale metabolic model of Streptococcus parasanguinis FW213, version 2.01. It holds 14 reactions and 11 genes.

- ADP [cytosol] + 4 H+ [extracellular space] + phosphate [cytosol] → ATP [cytosol] + H2O [cytosol] + 3 H+ [cytosol]. ATP synthase (four protons for one ATP) (EC 3.6.3.14), encoded by SPAF_RS03910 and unknown genes and SPAF_RS03915 and SPAF_RS03895 and SPAF_RS03900 and unknown gene and SPAF_RS03905.
- 2 Fe2+ + H+ + NAD+ ⇌ 2 Fe3+ + NADH in the cytosol. Fe2 NAD oxidoreductase, encoded by SPAF_RS09750.
- 0.0079397 10-Formyltetrahydrofolate + 0.0079397 2-Demethylmenaquinone 8 + 0.0079397 5-Methyltetrahydrofolate + 0.0079397 acyl carrier protein + 0.0018061 Peptidoglycan polymer (n subunits) + 0.0079397 Adenosylcobalamin + 0.0018061 Anteisoheptadecanoyllipoteichoic acid (n=24), linked, unsubstituted + 0.0018061 Anteisoheptadecanoyllipoteichoic acid (n=24), linked, N-acetyl-D-glucosamine + 0.0018061 Anteisoheptadecanoyllipoteichoic acid (n=24), linked, D-alanine substituted + 0.0018061 Anteisoheptadecanoyllipoteichoic acid (n=24), linked, glucose substituted + 0.26756 L-alanine + 0.0079397 S-Adenosyl-L-methionine + 0.1934 L-arginine + 0.14833 L-asparagine + 0.14833 L-aspartate + 41.2914 ATP + 0.0079397 calcium(2+) + 0.0079397 Chloride + 0.0085871 cardiolipin (tetraoctadecanoyl, n-C18:0) + 0.0085871 cardiolipin (14-methyl-hexadecanoyl, anteiso-C17) + 0.0085871 cardiolipin (15-methyl-hexadecanoyl, iso-C17) + 0.0079397 CoA + 0.0079397 Co2+ + 0.026124 CTP + 0.0079397 Cu2+ + 0.056954 L-cysteine + 0.015695 dATP + 0.01118 dCTP + 0.01118 dGTP + DNA replication + 0.015695 dTTP + 0.0079397 FAD + 0.0079397 Fe2+ + 0.0079397 Fe3+ + 0.261 L-glutamine + 0.261 L-glutamate + 0.40933 Glycine + 0.0018061 glycerol teichoic acid (n=45), linked, unsubstituted + 0.0018061 glycerol teichoic acid (n=45), linked, D-ala substituted + 0.0018061 glycerol teichoic acid (n=45), linked, glucose substituted + 0.0079397 Reduced glutathione + 0.042403 GTP + 41.257 H+ + 0.081948 L-histidine + 0.0018061 Isoheptadecanoyllipoteichoic acid (n=24), linked, unsubstituted + 0.0018061 Isoheptadecanoyllipoteichoic acid (n=24), linked, N-acetyl-D-glucosamine + 0.0018061 Isoheptadecanoyllipoteichoic acid (n=24), linked, D-alanine substituted + 0.0018061 Isoheptadecanoyllipoteichoic acid (n=24), linked, glucose substituted + 0.27043 L-isoleucine + 0.0079397 potassium + 0.34746 L-leucine + 0.3237 L-lysine + 0.1135 L-methionine + 0.0079397 magnesium + 0.0079397 Mn2+ + 0.0079397 Menaquinone 8 + 0.0079397 NAD+ + 0.0079397 NADP+ + 0.0085871 phosphatidylethanolamine (dioctadecanoyl, n-C18:0) + 0.0085871 Phosphatidylethanolamine (14-methyl-hexadecanoyl, anteiso-C17) + 0.0085871 Phosphatidylethanolamine (15-methyl-hexadecanoyl, iso-C17) + 0.0085871 Phosphatidylglycerol (dioctadecanoyl, n-C18:0) + 0.0085871 Phosphatidylglycerol (14-methyl-hexadecanoyl, anteiso-C17) + 0.0085871 Phosphatidylglycerol (15-methyl-hexadecanoyl, iso-C17) + 0.17619 L-phenylalanine + 0.0079397 Protoheme + 0.16103 L-proline + Protein biosynthesis + 0.0079397 Putrescine + 0.0079397 Pyridoxal 5-phosphate + 0.0079397 Ubiquinone-8 + 0.0079397 Riboflavin + RNA transcription + 0.21675 L-serine + 0.0079397 Siroheme + 0.0079397 sulfate + 0.0079397 Spermidine + 0.0018061 Stearoyllipoteichoic acid (n=24), linked, unsubstituted + 0.0018061 Stearoyllipoteichoic acid (n=24), linked, N-acetyl-D-glucosamine + 0.0018061 Stearoyllipoteichoic acid (n=24), linked, D-alanine substituted + 0.0018061 Stearoyllipoteichoic acid (n=24), linked, glucose substituted + 0.0018061 minor teichoic acid (acetylgalactosamine glucose phosphate, n=30) + 0.0079397 5,6,7,8-Tetrahydrofolate + 0.0079397 Thiamine diphosphate + 0.18684 L-threonine + 0.054496 L-tryptophan + 0.11104 L-tyrosine + 0.0018061 Undecaprenyl diphosphate + 0.028225 UTP + 0.30772 L-valine + 0.0079397 Zinc → 0.0072242 Peptidoglycan polymer (n-1 subunits) + 41.257 ADP + 0.0079397 apoprotein + Produced biomass + 0.0079397 Cobinamide + 0.0079397 5,6-Dimethylbenzimidazole + 45.354 H2O + 41.2491 phosphate + 0.1849 Diphosphate in the cytosol. bio1, no gene assigned.
- H+ + NADH + Riboflavin → NAD+ + Reduced riboflavin in the cytosol. flavin reductase (NAD) (EC 1.5.1.36, 1.5.1.41), encoded by SPAF_RS03215.
- Reduced ferredoxin + NADP+ ⇌ Oxidized ferredoxin + H+ + NADPH in the cytosol. ferredoxin oxidoreductase (EC 1.18.1.2), encoded by WP_014713109.1.
- H+ + NADH + Ubiquinone-8 → NAD+ + Ubiquinol-8 in the cytosol. NADH dehydrogenase (ubiquinone-8 ) (EC 1.6.5.3), encoded by WP_013903208.1.
- 4.5 H+ [cytosol] + NADH [cytosol] + Ubiquinone-8 [cytosol] → 3.5 H+ [extracellular space] + NAD+ [cytosol] + Ubiquinol-8 [cytosol]. NADH dehydrogenase (ubiquinone-8 & 3.5 protons) (EC 1.6.5.3), encoded by WP_014713293.1.
- Glycerol 3-phosphate + Chinone ⇌ Dihydroxyacetone phosphate + Hydroquinone in the cytosol. sn-glycerol 3-phosphate:quinone oxidoreductase, encoded by WP_041826569.1.
- H+ + Menaquinone 8 + NADH → Menaquinol 8 + NAD+ in the cytosol. NADH dehydrogenase (menaquinone-8 & 0 protons) (EC 1.6.5.3), encoded by WP_013903208.1.
- H+ + Menaquinol 8 + Trimethylamine N-oxide → H2O + Menaquinone 8 + trimethylamine in the cytosol. Trimethylamine N-oxide reductase (menaquinol 8) (EC 1.6.6.9), no gene assigned.
- 3 H+ [cytosol] + Menaquinone 8 [cytosol] + NADH [cytosol] → 2 H+ [extracellular space] + Menaquinol 8 [cytosol] + NAD+ [cytosol]. NADH dehydrogenase (menaquinone-8 & 2 protons) (EC 1.6.5.3), encoded by WP_014713293.1.
- 2-Demethylmenaquinone 8 [cytosol] + 3.8 H+ [cytosol] + NADH [cytosol] → 2-Demethylmenaquinol 8 [cytosol] + 2.8 H+ [extracellular space] + NAD+ [cytosol]. NADH dehydrogenase (demethylmenaquinone-8 & 2.8 protons) (EC 1.6.5.3), encoded by WP_014713293.1.
- 2-Demethylmenaquinol 8 + H+ + Trimethylamine N-oxide → 2-Demethylmenaquinone 8 + H2O + trimethylamine in the cytosol. Trimethylamine N-oxide reductase (demethylmenaquinol 8) (EC 1.6.6.9), no gene assigned.
- 2-Demethylmenaquinone 8 + H+ + NADH → 2-Demethylmenaquinol 8 + NAD+ in the cytosol. NADH dehydrogenase (demethylmenaquinone-8 & 0 protons) (EC 1.6.5.3), encoded by WP_013903208.1.